Membrane bioenergetics in Corynebacterium provencense SN15
Subsystem of EMBL GEMs Corynebacterium provencense SN15, a genome-scale metabolic model of Corynebacterium provencense SN15. It holds 3 reactions and 2 genes.
The model file names no subsystems; reactions are grouped by the subsystem or pathway that their identifiers have in BiGG, VMH, KEGG or MetaCyc, so a group may be only a fragment of its pathway.

reaction | equation | compartment | EC | gene rule | PMID
FMNRy: FMN reductase  NADPH dependent | FMN + H+ + NADPH → NADP+ + Flavin mononucleotide reduced | cytosol | - | WP_078057552.1 | -
NADH4: NADH dehydrogenase  Menaquinone 7  no proton | H+ + NADH + Menaquinone 7 → NAD+ + Menaquinol 7 | cytosol | - | WP_066587576.1 | -
NTR3B: Nitrate reductase | 2 H+ [cytosol] + Nitrate [cytosol] + Menaquinol 7 [cytosol] → H2O [cytosol] + Nitrite [cytosol] + 2 H+ [extracellular space] + Menaquinone 7 [cytosol] | several | - | - | -

Genes: WP_078057552.1, WP_066587576.1